Purine and Pyrimidine Biosynthesis in Actinomyces neuii subsp neuii DSM 8576
Subsystem of EMBL GEMs Actinomyces neuii subsp neuii DSM 8576, a genome-scale metabolic model of Actinomyces neuii subsp neuii DSM 8576. It holds 18 reactions and 20 genes.
The model file names no subsystems; reactions are grouped by the subsystem or pathway that their identifiers have in BiGG, VMH, KEGG or MetaCyc, so a group may be only a fragment of its pathway.

1. Adenylosuccinate synthase (ADSS), EC 6.3.4.4
   L-Aspartate + GTP + IMP => N6-(1,2-Dicarboxyethyl)-AMP + GDP + 2 H+ + Phosphate  (cytosol)
   Genes: WP_024330760.1

2. Adenylsuccinate lyase (ADSL1r), EC 4.3.2.2
   N6-(1,2-Dicarboxyethyl)-AMP <=> AMP + Fumarate  (cytosol)
   Genes: WP_024330814.1

3. Adenylosuccinate lyase (ADSL2r), EC 4.3.2.2
   (S)-2-[5-Amino-1-(5-phospho-D-ribosyl)imidazole-4-carboxamido]succinate <=> 5-Amino-1-(5-Phospho-D-ribosyl)imidazole-4-carboxamide + Fumarate  (cytosol)
   Genes: WP_024330814.1

4. Phosphoribosylaminoimidazolecarboxamide formyltransferase (AICART), EC 2.1.2.3
   10-Formyltetrahydrofolate + 5-Amino-1-(5-Phospho-D-ribosyl)imidazole-4-carboxamide <=> 5-Formamido-1-(5-phospho-D-ribosyl)imidazole-4-carboxamide + 5,6,7,8-Tetrahydrofolate  (cytosol)
   Genes: WP_051141871.1

5. IMP cyclohydrolase (IMPC), EC 3.5.4.10
   H2O + IMP <=> 5-Formamido-1-(5-phospho-D-ribosyl)imidazole-4-carboxamide  (cytosol)
   Genes: WP_051141871.1

6. Phosphoribosylglycinamide formyltransferase (GARFT), EC 2.1.2.2
   10-Formyltetrahydrofolate + N1-(5-Phospho-D-ribosyl)glycinamide <=> N2-Formyl-N1-(5-phospho-D-ribosyl)glycinamide + H+ + 5,6,7,8-Tetrahydrofolate  (cytosol)
   Genes: WP_024331152.1 or WP_024331893.1

7. Phosphoribosylformylglycinamidine synthase (PRFGS), EC 6.3.5.3
   ATP + N2-Formyl-N1-(5-phospho-D-ribosyl)glycinamide + L-Glutamine + H2O => ADP + 2-(Formamido)-N1-(5-phospho-D-ribosyl)acetamidine + L-Glutamate + H+ + Phosphate  (cytosol)
   Genes: WP_024331272.1 or (WP_024331772.1 and WP_024331773.1)

8. Phosphoribosylaminoimidazole synthase (PRAIS), EC 6.3.3.1
   ATP + 2-(Formamido)-N1-(5-phospho-D-ribosyl)acetamidine => ADP + 5-amino-1-(5-phospho-D-ribosyl)imidazole + 2 H+ + Phosphate  (cytosol)
   Genes: WP_024330578.1

9. Aspartate carbamoyltransferase (ASPCT), EC 2.1.3.2
   L-Aspartate + Carbamoyl phosphate => N-Carbamoyl-L-aspartate + H+ + Phosphate  (cytosol)
   Genes: WP_024331687.1

10. Dihydroorotase (DHORTS), EC 3.5.2.3
   (S)-Dihydroorotate + H2O <=> N-Carbamoyl-L-aspartate + H+  (cytosol)
   Genes: WP_024331292.1 or WP_024331686.1

11. Dihydoorotic acid dehydrogenase  irreversible (DHORDi), EC 1.3.99.11
   (S)-Dihydroorotate + O2 => Hydrogen peroxide + Orotate  (cytosol)

12. Orotate phosphoribosyltransferase (ORPT), EC 2.4.2.10
   Orotidine 5'-phosphate + Diphosphate <=> Orotate + 5-Phospho-alpha-D-ribose 1-diphosphate  (cytosol)
   Genes: WP_024331850.1

13. Glutamine phosphoribosyldiphosphate amidotransferase (GLUPRT), EC 2.4.2.14
   L-Glutamine + H2O + 5-Phospho-alpha-D-ribose 1-diphosphate => L-Glutamate + Diphosphate + 5-Phospho-beta-D-ribosylamine  (cytosol)
   Genes: WP_024330579.1 or WP_024331496.1

14. Phosphoribosylglycinamide synthase (PRAGSr), EC 6.3.4.13
   ATP + Glycine + 5-Phospho-beta-D-ribosylamine <=> ADP + N1-(5-Phospho-D-ribosyl)glycinamide + H+ + Phosphate  (cytosol)
   Genes: WP_024331766.1

15. GAR transformylase-T (GART), EC 2.1.2.-
   ATP + Formate + N1-(5-Phospho-D-ribosyl)glycinamide => ADP + N2-Formyl-N1-(5-phospho-D-ribosyl)glycinamide + H+ + Phosphate  (cytosol)
   Genes: WP_024331893.1

16. GMP synthase (GMPS2), EC 6.3.5.2
   ATP + L-Glutamine + H2O + Xanthosine 5'-phosphate => AMP + L-Glutamate + GMP + 2 H+ + Diphosphate  (cytosol)
   Genes: WP_024331934.1 or WP_034490196.1

17. Orotidine-5'-phosphate decarboxylase (OMPDC), EC 4.1.1.23
   H+ + Orotidine 5'-phosphate => CO2 + UMP  (cytosol)
   Genes: WP_024331683.1

18. Phosphoribosylaminoimidazolesuccinocarboxamide synthase (PRASCSi), EC 6.3.2.6
   5-amino-1-(5-phospho-D-ribosyl)imidazole-4-carboxylate + L-Aspartate + ATP => (S)-2-[5-Amino-1-(5-phospho-D-ribosyl)imidazole-4-carboxamido]succinate + ADP + H+ + Phosphate  (cytosol)
   Genes: WP_024331770.1

Genes: WP_024330814.1, WP_024330760.1, WP_051141871.1, WP_024331687.1, WP_024331292.1, WP_024331686.1, WP_024331152.1, WP_024331893.1, WP_024330579.1, WP_024331496.1, WP_024331934.1, WP_034490196.1, WP_024331683.1, WP_024331850.1, WP_024331766.1, WP_024330578.1, WP_024331770.1, WP_024331272.1, WP_024331772.1, WP_024331773.1